iMAC868 (jplfaria/play): Folate Metabolism
Organism: Methanosarcina acetivorans C2A
7 reactions and 3 genes.
The model file names no subsystems; reactions are grouped by the subsystem or pathway that their identifiers have in BiGG, VMH, KEGG or MetaCyc, so a group may be only a fragment of its pathway.

1. 5,10-methylenetetrahydrofolatereductase (NADPH), EC 1.5.1.20
   5,10-Methylenetetrahydrofolate + H+ + Nicotinamide adenine dinucleotide phosphate - reduced -> 5-Methyltetrahydrofolate + Nicotinamide adenine dinucleotide phosphate  (cytosol)
   Genes: MA_RS18370 [MA3514]

2. 5,10-methylenetetrahydrofolate reductase (NADH), EC 1.5.1.20
   5,10-Methylenetetrahydrofolate + Nicotinamide adenine dinucleotide - reduced + H+ -> 5-Methyltetrahydrofolate + Nicotinamide adenine dinucleotide  (cytosol)
   Genes: MA_RS18370 [MA3514]

3. methylenetetrahydrofolate dehydrogenase (NAD), EC 1.5.1.15
   Nicotinamide adenine dinucleotide + 5,10-Methylenetetrahydrofolate -> Nicotinamide adenine dinucleotide - reduced + 5,10-Methenyltetrahydrofolate + H+  (cytosol)
   Genes: MA_RS18390 [MA3519]

4. methenyltetrahydrofolate cyclohydrolase, EC 1.5.1.15, 3.5.4.9
   H2O + 5,10-Methenyltetrahydrofolate <-> 10-Formyltetrahydrofolate  (cytosol)
   Genes: MA_RS18390 [MA3519]

5. alkaline phosphatase (Dihydroneopterin), EC 3.1.3.1
   2-Amino-4-hydroxy-6-(erythro-1,2,3-trihydroxypropyl)dihydropteridine triphosphate + 3 H2O -> 2 H+ + 3 Phosphate + Dihydroneopterin  (cytosol)
   Genes: MA_RS22765 [MA4354]

6. dihydroneopterin aldolase
   Dihydroneopterin -> Glycolaldehyde + H+ + 6-hydroxymethyl dihydropterin  (cytosol)

7. folate reductase, EC 1.5.1.3
   2 H+ + Folate + Nicotinamide adenine dinucleotide phosphate - reduced -> Nicotinamide adenine dinucleotide phosphate + 7,8-Dihydrofolate  (cytosol)